One subsystem of AGORA2 Rhodococcus erythropolis SK121, a genome-scale metabolic model of Rhodococcus erythropolis SK121, version 2.01: 10 reactions and 60 genes.

1. Acetoacetyl Coenzyme A:Acetate Coa-Transferase, EC 6.2.1.16
   Acetoacetate + ATP + Coenzyme A => Acetoacetyl-CoA + AMP + Diphosphate  (cytosol)
   Genes: (RHOER0001_RS20760 or RHOER0001_RS10370 or RHOER0001_RS25820) or ((RHOER0001_RS02875 or RHOER0001_RS31250 or RHOER0001_RS03245 or RHOER0001_RS15125 or RHOER0001_RS00890 or RHOER0001_RS03360 or RHOER0001_RS18315 or RHOER0001_RS25600 or RHOER0001_RS14955 or RHOER0001_RS02075 or RHOER0001_RS16170 or RHOER0001_RS03170 or RHOER0001_RS28145 or RHOER0001_RS22185 or RHOER0001_RS28265 or RHOER0001_RS27830 or RHOER0001_RS16190 or RHOER0001_RS02870 or RHOER0001_RS28065 or RHOER0001_RS20970 or RHOER0001_RS25820 or RHOER0001_RS12360 or RHOER0001_RS03440 or RHOER0001_RS30955 or RHOER0001_RS07650 or RHOER0001_RS07805 or RHOER0001_RS02095 or RHOER0001_RS08765 or RHOER0001_RS13040 or RHOER0001_RS03395 or RHOER0001_RS00045 or RHOER0001_RS04080 or RHOER0001_RS02140 or RHOER0001_RS15710 or RHOER0001_RS16730 or RHOER0001_RS11975 or RHOER0001_RS16705 or RHOER0001_RS20760 or RHOER0001_RS09970 or RHOER0001_RS27040 or RHOER0001_RS15140 or RHOER0001_RS25905 or RHOER0001_RS12535 or RHOER0001_RS19455 or RHOER0001_RS18710 or RHOER0001_RS10370 or RHOER0001_RS17975 or RHOER0001_RS26910 or RHOER0001_RS16295 or RHOER0001_RS20385) and unknown gene)

2. Methylmalonyl-CoA mutase, EC 5.4.99.2
   Succinyl-CoA <=> (R)-methylmalonyl-CoA(5-)  (cytosol)
   Genes: RHOER0001_RS24665

3. methylmalonyl-CoA epimerase, EC 5.1.99.1
   (R)-methylmalonyl-CoA(5-) <=> (S)-methylmalonyl-CoA(5-)  (cytosol)
   Genes: RHOER0001_RS25750

4. Acetate Coenzyme A Ligase (ADP-Forming), EC 6.2.1.13
   ATP + Coenzyme A + Propionate => ADP + hydrogenphosphate + Propanoyl-CoA  (cytosol)
   Genes: unknown gene and (RHOER0001_RS00410 or RHOER0001_RS30150 or RHOER0001_RS15400)

5. 2-Methylcitrate Synthase, EC 2.3.3.5
   Water + Oxaloacetate + Propanoyl-CoA => 2-methylcitrate(3-) + Coenzyme A + proton  (cytosol)
   Genes: RHOER0001_RS02620

6. 2-methylcitrate dehydratase, EC 4.2.1.79
   2-methylcitrate(3-) => (Z)-but-2-ene-1,2,3-tricarboxylate + Water  (cytosol)
   Genes: RHOER0001_RS02630

7. 2-methylisocitrate dehydratase, EC 4.2.1.99
   (Z)-but-2-ene-1,2,3-tricarboxylate + Water => (2S,3R)-3-hydroxybutane-1,2,3-tricarboxylate  (cytosol)

8. methylisocitrate lyase, EC 4.1.3.30
   (2S,3R)-3-hydroxybutane-1,2,3-tricarboxylate <=> Pyruvate + Succinate  (cytosol)
   Genes: RHOER0001_RS02625

9. Phosphate acetyltransferase, EC 2.3.1.8
   hydrogenphosphate + Propanoyl-CoA => Coenzyme A + Propanoyl phosphate  (cytosol)
   Genes: RHOER0001_RS21740

10. Propionate kinase, EC 2.7.2.1
   ADP + Propanoyl phosphate <=> ATP + Propionate  (cytosol)
   Genes: RHOER0001_RS21735

Genes: RHOER0001_RS20760, RHOER0001_RS10370, RHOER0001_RS25820, RHOER0001_RS02875, RHOER0001_RS31250, RHOER0001_RS03245, RHOER0001_RS15125, RHOER0001_RS00890, RHOER0001_RS03360, RHOER0001_RS18315, RHOER0001_RS25600, RHOER0001_RS14955, RHOER0001_RS02075, RHOER0001_RS16170, RHOER0001_RS03170, RHOER0001_RS28145, RHOER0001_RS22185, RHOER0001_RS28265, RHOER0001_RS27830, RHOER0001_RS16190, RHOER0001_RS02870, RHOER0001_RS28065, RHOER0001_RS20970, RHOER0001_RS12360, RHOER0001_RS03440, RHOER0001_RS30955, RHOER0001_RS07650, RHOER0001_RS07805, RHOER0001_RS02095, RHOER0001_RS08765, RHOER0001_RS13040, RHOER0001_RS03395, RHOER0001_RS00045, RHOER0001_RS04080, RHOER0001_RS02140, RHOER0001_RS15710, RHOER0001_RS16730, RHOER0001_RS11975, RHOER0001_RS16705, RHOER0001_RS09970, RHOER0001_RS27040, RHOER0001_RS15140, RHOER0001_RS25905, RHOER0001_RS12535, RHOER0001_RS19455, RHOER0001_RS18710, RHOER0001_RS17975, RHOER0001_RS26910, RHOER0001_RS16295, RHOER0001_RS20385, RHOER0001_RS00410, RHOER0001_RS30150, RHOER0001_RS15400, RHOER0001_RS02630, RHOER0001_RS02625, RHOER0001_RS02620, RHOER0001_RS25750, RHOER0001_RS24665, RHOER0001_RS21735, RHOER0001_RS21740

Subsystem: Propanoate metabolism